Pyruvate metabolism in Lentilactobacillus parabuchneri
Subsystem of Lactobacillus parabuchneri strain FAM21829 (Tjmoutinho/Lactobacillus), a genome-scale metabolic model of Lentilactobacillus parabuchneri. It holds 12 reactions and 18 genes.
The model file names no subsystems; reactions are grouped by the subsystem or pathway that their identifiers have in BiGG, VMH, KEGG or MetaCyc, so a group may be only a fragment of its pathway.

1. (R)-Lactate:ferricytochrome-c 2-oxidoreductase, EC 1.1.2.4
   2 Cytochrome c3+ + D-Lactate <-> Pyruvate + 2 H+ + 2 Cytochrome c2+  (cytosol)
   Genes: 152331_._19_._peg_._2330 or 152331_._19_._peg_._530

2. Pyruvate:oxygen 2-oxidoreductase (phosphorylating), EC 1.2.3.3
   O2 + Phosphate + Pyruvate + H+ -> CO2 + H2O2 + Acetylphosphate  (cytosol)
   Genes: 152331_._19_._peg_._2461 or 152331_._19_._peg_._625

3. diphosphate:acetate phosphotransferase, EC 2.7.2.12
   PPi + Acetate <-> Phosphate + Acetylphosphate  (cytosol)
   Genes: 152331_._19_._peg_._339 or 152331_._19_._peg_._492

4. (R)-Lactate:NAD+ oxidoreductase, EC 1.1.1.28
   NAD + D-Lactate <-> NADH + Pyruvate + H+  (cytosol)
   Genes: (152331_._19_._peg_._2330 or 152331_._19_._peg_._530) or (152331_._19_._peg_._2330 or 152331_._19_._peg_._530)

5. (S)-Lactate:ferricytochrome-c 2-oxidoreductase, EC 1.1.2.3
   2 Cytochrome c3+ + L-Lactate <-> Pyruvate + 2 H+ + 2 Cytochrome c2+  (cytosol)
   Genes: 152331_._19_._peg_._1660 or 152331_._19_._peg_._535 or 152331_._19_._peg_._538 or 152331_._19_._peg_._541

6. ATP:pyruvate,phosphate phosphotransferase, EC 2.7.9.1
   ATP + Phosphate + Pyruvate <-> PPi + AMP + Phosphoenolpyruvate + 2 H+  (cytosol)
   Genes: 152331_._19_._peg_._1356

7. phosphate:oxaloacetate carboxy-lyase (adding phosphate;phosphoenolpyruvate-forming), EC 4.1.1.31
   Phosphate + Oxaloacetate + H+ <-> H2O + CO2 + Phosphoenolpyruvate  (cytosol)
   Genes: 152331_._19_._peg_._2475

8. oxaloacetate carboxy-lyase (pyruvate-forming), EC 1.1.1.38, 1.1.1.40, 4.1.1.112
   Oxaloacetate + H+ -> CO2 + Pyruvate  (cytosol)
   Genes: 152331_._19_._peg_._2228

9. (S)-lactaldehyde:NAD+ oxidoreductase, EC 1.2.1.-, 1.2.1.21, 1.2.1.22
   H2O + NAD + L-Lactaldehyde <-> NADH + 2 H+ + L-Lactate  (cytosol)
   Genes: 152331_._19_._peg_._2486

10. (S)-lactate acetaldehyde-lyase (formate-forming), EC 4.1.2.36
   L-Lactate <-> Formate + Acetaldehyde  (cytosol)
   Genes: 152331_._19_._peg_._1552 or 152331_._19_._peg_._768

11. (S)-malate:NAD+ oxidoreductase (decarboxylating), EC 1.1.1.38, 1.1.1.39
   NAD + L-Malate -> NADH + CO2 + Pyruvate  (cytosol)
   Genes: 152331_._19_._peg_._951

12. (R)-S-Lactoylglutathione methylglyoxal-lyase (isomerizing), EC 4.4.1.5
   (R)-S-Lactoylglutathione <-> GSH + 2-Oxopropanal  (cytosol)
   Genes: 152331_._19_._peg_._982